Purine synthesis in Escherichia coli O104 H4 str Ec11 9450
Subsystem of AGORA2 Escherichia coli O104 H4 str Ec11 9450, a genome-scale metabolic model of Escherichia coli O104 H4 str Ec11 9450, version 2.01. It holds 13 reactions and 13 genes.

reaction | equation | compartment | EC | gene rule | PMID
ADSL1r: adenylsuccinate lyase | N6-(1,2-Dicarboxyethyl)-AMP ⇌ AMP + Fumarate | cytosol | 4.3.2.2 | (MO3_RS01085 or WP_000423729.1) or (MO3_RS01085 or WP_000423729.1) | -
ADSL2r: adenylosuccinate lyase | (S)-2-[5-Amino-1-(5-phospho-D-ribosyl)imidazole-4-carboxamido]succinate ⇌ 5-Amino-1-(5-Phospho-D-ribosyl)imidazole-4-carboxamide + Fumarate | cytosol | 4.3.2.2 | (MO3_RS01085 or WP_000423729.1) or (WP_000423729.1 or MO3_RS01085) | -
AICART: Phosphoribosylaminoimidazolecarboxamide Formyltransferase | 10-Formyltetrahydrofolate + 5-Amino-1-(5-Phospho-D-ribosyl)imidazole-4-carboxamide ⇌ 5-Formamido-1-(5-phospho-D-ribosyl)imidazole-4-carboxamide + 5,6,7,8-Tetrahydrofolate | cytosol | 2.1.2.3 | 1240758.3.3196_12.peg | -
IMPC: IMP Cyclohydrolase | H2O + IMP ⇌ 5-Formamido-1-(5-phospho-D-ribosyl)imidazole-4-carboxamide | cytosol | 2.1.2.3, 3.5.4.10 | 1240758.3.3196_12.peg | -
GLUPRT: Glutamine Phosphoribosyldiphosphate Amidotransferase | L-glutamine + H2O + 5-Phospho-alpha-D-ribose 1-diphosphate → L-glutamate + Diphosphate + 5-Phospho-beta-D-ribosylamine | cytosol | 2.4.2.14 | 1240758.3.1258.peg | -
PRAGS: phosphoribosylglycinamide synthetase | ATP + Glycine + 5-Phospho-beta-D-ribosylamine → ADP + N1-(5-Phospho-D-ribosyl)glycinamide + H+ + phosphate | cytosol | 6.3.4.13 | 1240758.3.3195.peg | -
GARFTi: phosphoribosylglycinamide formyltransferase, irreversible | 10-Formyltetrahydrofolate + N1-(5-Phospho-D-ribosyl)glycinamide → N2-Formyl-N1-(5-phospho-D-ribosyl)glycinamide + H+ + 5,6,7,8-Tetrahydrofolate | cytosol | 2.1.2.2 | 1240758.3.1447_3.peg or 1240758.3.696_4.peg | -
PRFGS: Phosphoribosylformylglycinamidine Synthase | ATP + N2-Formyl-N1-(5-phospho-D-ribosyl)glycinamide + L-glutamine + H2O → ADP + 2-(Formamido)-N1-(5-phospho-D-ribosyl)acetamidine + L-glutamate + H+ + phosphate | cytosol | 6.3.5.3 | 1240758.3.1508_5_6.peg or 1240758.3.1508_5_6.peg | -
PRAIS: phosphoribosylaminoimidazole synthase | ATP + 2-(Formamido)-N1-(5-phospho-D-ribosyl)acetamidine → ADP + 5-amino-1-(5-phospho-D-ribosyl)imidazole + 2 H+ + phosphate | cytosol | 6.3.3.1 | 1240758.3.1446_8.peg | -
AIRC4: Phosphoribosylaminoimidazole carboxylase | 5-amino-1-(5-phospho-D-ribosyl)imidazole + ATP + Bicarbonate → 5-amino-1-(5-phospho-D-ribosyl)imidazole-4-carboxylate + ADP + H+ + phosphate | cytosol | 4.1.1.21 | 1240758.3.4219_9.peg | -
PRASCSi: phosphoribosylaminoimidazolesuccinocarboxamide synthase | 5-amino-1-(5-phospho-D-ribosyl)imidazole-4-carboxylate + L-aspartate + ATP → (S)-2-[5-Amino-1-(5-phospho-D-ribosyl)imidazole-4-carboxamido]succinate + ADP + H+ + phosphate | cytosol | 6.3.2.6 | 1240758.3.1420_10.peg | -
GART: GAR transformylase-T | ATP + Formate + N1-(5-Phospho-D-ribosyl)glycinamide → ADP + N2-Formyl-N1-(5-phospho-D-ribosyl)glycinamide + H+ + phosphate | cytosol | 2.1.2.- | MO3_RS21225 | -
INSK: Insosine Kinase | ATP + Inosine → ADP + H+ + IMP | cytosol | 2.7.1.73 | MO3_RS05135 | -